Microbial metabolism in diverse environments - Rhizobium oryzihabitans (part 1 of 2)
KEGG pathway roy01120
Organism: Rhizobium oryzihabitans (Prokaryotes > Bacteria > Alphaproteobacteria > Rhizobium)
Derived from the reference map by orthology, which does not show that the pathway is active here.
Class: Pathway map

Pentose phosphate pathway (Pentose phosphate cycle) (module M00004, complete in this genome):
Step 1: beta-D-Glucose 6-phosphate <=> D-Glucono-1,5-lactone 6-phosphate. beta-D-Glucose 6-phosphate + NADP+ <=> D-Glucono-1,5-lactone 6-phosphate + NADPH + H+ (R02736, EC 1.1.1.363, 1.1.1.49). Catalysed by glucose-6-phosphate 1-dehydrogenase: zwf (G3A56_08085). Alternatively: beta-D-Glucose 6-phosphate + NAD+ <=> D-Glucono-1,5-lactone 6-phosphate + NADH + H+ (R10907, EC 1.1.1.363). Catalysed by glucose-6-phosphate 1-dehydrogenase: zwf.
Step 2: D-Glucono-1,5-lactone 6-phosphate <=> 6-Phospho-D-gluconate. D-Glucono-1,5-lactone 6-phosphate + H2O <=> 6-Phospho-D-gluconate (R02035, EC 3.1.1.31). Catalysed by 6-phosphogluconolactonase: pgl (G3A56_08090).
Step 3: 6-Phospho-D-gluconate <=> D-Ribulose 5-phosphate. 6-Phospho-D-gluconate + NADP+ <=> D-Ribulose 5-phosphate + CO2 + NADPH + H+ (R01528, EC 1.1.1.44). Catalysed by 6-phosphogluconate dehydrogenase: gndA (G3A56_03430). Alternatively: 6-Phospho-D-gluconate + NAD+ <=> D-Ribulose 5-phosphate + CO2 + NADH + H+ (R10221, EC 1.1.1.343). Catalysed by 6-phosphogluconate dehydrogenase: gndA.
Step 4: D-Ribulose 5-phosphate <=> D-Xylulose 5-phosphate (R01529, EC 5.1.3.1). Catalysed by ribulose-phosphate 3-epimerase: G3A56_00880.
Step 5: From the product of step 3: D-Ribulose 5-phosphate <=> D-Ribose 5-phosphate. D-Ribose 5-phosphate <=> D-Ribulose 5-phosphate (R01056, EC 5.3.1.6). Catalysed by ribose 5-phosphate isomerase A: rpiA (G3A56_03070).
Step 6: D-Ribose 5-phosphate + D-Xylulose 5-phosphate <=> Sedoheptulose 7-phosphate + D-Glyceraldehyde 3-phosphate. Sedoheptulose 7-phosphate + D-Glyceraldehyde 3-phosphate <=> D-Ribose 5-phosphate + D-Xylulose 5-phosphate (R01641, EC 2.2.1.1). Catalysed by transketolase: tkt (G3A56_20635).
Step 7: Sedoheptulose 7-phosphate + D-Glyceraldehyde 3-phosphate <=> D-Erythrose 4-phosphate + D-Fructose 6-phosphate (R08575, EC 2.2.1.2). Catalysed by transaldolase: tal (G3A56_24165).
Step 8: D-Erythrose 4-phosphate + D-Xylulose 5-phosphate <=> D-Fructose 6-phosphate + D-Glyceraldehyde 3-phosphate. D-Fructose 6-phosphate + D-Glyceraldehyde 3-phosphate <=> D-Erythrose 4-phosphate + D-Xylulose 5-phosphate (R01067, EC 2.2.1.1). Catalysed by transketolase: tkt.
Step 9: D-Fructose 6-phosphate <=> alpha-D-Glucose 6-phosphate. alpha-D-Glucose 6-phosphate <=> D-Fructose 6-phosphate (R13199, EC 5.3.1.9). Catalysed by glucose-6-phosphate isomerase: pgi (G3A56_09450).
Step 10: alpha-D-Glucose 6-phosphate <=> beta-D-Glucose 6-phosphate (R02739, EC 5.3.1.9). Catalysed by glucose-6-phosphate isomerase: pgi.

Entner-Doudoroff pathway, glucose-6P => glyceraldehyde-3P + pyruvate (module M00008, complete in this genome):
Step 1: beta-D-Glucose 6-phosphate <=> D-Glucono-1,5-lactone 6-phosphate. Reaction R02736 (zwf), as in step 1 of module M00004.
Step 2: D-Glucono-1,5-lactone 6-phosphate <=> 6-Phospho-D-gluconate. Reaction R02035 (pgl), as in step 2 of module M00004.
Step 3: 6-Phospho-D-gluconate <=> 2-Dehydro-3-deoxy-6-phospho-D-gluconate. 6-Phospho-D-gluconate <=> 2-Dehydro-3-deoxy-6-phospho-D-gluconate + H2O (R02036, EC 4.2.1.12). Catalysed by phosphogluconate dehydratase: edd (G3A56_08095).
Step 4: 2-Dehydro-3-deoxy-6-phospho-D-gluconate <=> D-Glyceraldehyde 3-phosphate + Pyruvate (R05605, EC 4.1.2.14). Catalysed by 2-dehydro-3-deoxyphosphogluconate aldolase / (4S)-4-hydroxy-2-oxoglutarate aldolase: G3A56_24315.

Ectoine degradation, ectoine => aspartate (module M00919, complete in this genome):
Step 1: Ectoine <=> N(alpha)-Acetyl-L-2,4-diaminobutyrate. Ectoine + H2O <=> N(alpha)-Acetyl-L-2,4-diaminobutyrate (R09800, EC 3.5.4.44). Catalysed by ectoine hydrolase: doeA (G3A56_16940).
Step 2: N(alpha)-Acetyl-L-2,4-diaminobutyrate <=> L-2,4-Diaminobutanoate. N(alpha)-Acetyl-L-2,4-diaminobutyrate + H2O <=> L-2,4-Diaminobutanoate + Acetate (R09801, EC 3.5.1.125). Catalysed by N2-acetyl-L-2,4-diaminobutanoate deacetylase: doeB (G3A56_16945).
Step 3: L-2,4-Diaminobutanoate <=> L-Aspartate 4-semialdehyde. L-Glutamate + L-Aspartate 4-semialdehyde <=> 2-Oxoglutarate + L-2,4-Diaminobutanoate (R06977, EC 2.6.1.76). Catalysed by L-2,4-diaminobutyrate transaminase: G3A56_16920.
Step 4: L-Aspartate 4-semialdehyde <=> L-Aspartate. L-Aspartate 4-semialdehyde + NAD+ + H2O <=> L-Aspartate + NADH + H+ (R09805, EC 1.2.1.-). Catalysed by aspartate-semialdehyde dehydrogenase: G3A56_16915.

Phosphate acetyltransferase-acetate kinase pathway, acetyl-CoA => acetate (module M00579, complete in this genome):
Step 1: Acetyl-CoA <=> Acetyl phosphate. Acetyl-CoA + Orthophosphate <=> CoA + Acetyl phosphate (R00230, EC 2.3.1.8). Catalysed by phosphate acetyltransferase: G3A56_20070.
Step 2: Acetyl phosphate <=> Acetate. ATP + Acetate <=> ADP + Acetyl phosphate (R00315, EC 2.7.2.1). Catalysed by acetate kinase: G3A56_20065.

Reductive pentose phosphate cycle (Calvin cycle) (module M00165, partly present):
Step 1: CO2 + D-Ribulose 1,5-bisphosphate <=> 3-Phospho-D-glycerate. Reaction R00024. No gene is listed for this step.
Step 2: 3-Phospho-D-glycerate <=> 3-Phospho-D-glyceroyl phosphate. ATP + 3-Phospho-D-glycerate <=> ADP + 3-Phospho-D-glyceroyl phosphate (R01512, EC 2.7.2.3). Catalysed by phosphoglycerate kinase: G3A56_20655.
Step 3: 3-Phospho-D-glyceroyl phosphate <=> D-Glyceraldehyde 3-phosphate. D-Glyceraldehyde 3-phosphate + Orthophosphate + NAD+ <=> 3-Phospho-D-glyceroyl phosphate + NADH + H+ (R01061, EC 1.2.1.12). Catalysed by glyceraldehyde 3-phosphate dehydrogenase (phosphorylating): gap (G3A56_20640).
Step 4: D-Glyceraldehyde 3-phosphate <=> Glycerone phosphate (R01015, EC 5.3.1.1). Catalysed by triosephosphate isomerase (TIM): G3A56_03035.
Step 5: D-Glyceraldehyde 3-phosphate + Glycerone phosphate <=> D-Fructose 1,6-bisphosphate. D-Fructose 1,6-bisphosphate <=> Glycerone phosphate + D-Glyceraldehyde 3-phosphate (R01068, EC 4.1.2.13). Catalysed by fructose-bisphosphate aldolase, class I: G3A56_20660.
Step 6: D-Fructose 1,6-bisphosphate <=> D-Fructose 6-phosphate. Reaction R00762. No gene is listed for this step.
Step 7: D-Fructose 6-phosphate + D-Glyceraldehyde 3-phosphate <=> D-Erythrose 4-phosphate + D-Xylulose 5-phosphate. Reaction R01067 (tkt), as in step 8 of module M00004.
Step 8: D-Erythrose 4-phosphate + Glycerone phosphate <=> Sedoheptulose 1,7-bisphosphate. Sedoheptulose 1,7-bisphosphate <=> Glycerone phosphate + D-Erythrose 4-phosphate (R01829, EC 4.1.2.13). Catalysed by fructose-bisphosphate aldolase, class I: G3A56_20660.
Step 9: From the product of step 7: D-Erythrose 4-phosphate + D-Fructose 6-phosphate <=> Sedoheptulose 7-phosphate + D-Glyceraldehyde 3-phosphate. Reaction R08575 (tal), as in step 7 of module M00004.
Step 10: From the product of step 8: Sedoheptulose 1,7-bisphosphate <=> Sedoheptulose 7-phosphate. Reaction R01845. No gene is listed for this step.
Step 11: Sedoheptulose 7-phosphate + D-Glyceraldehyde 3-phosphate <=> D-Ribose 5-phosphate + D-Xylulose 5-phosphate. Reaction R01641 (tkt), as in step 6 of module M00004.
Step 12: D-Ribose 5-phosphate <=> D-Ribulose 5-phosphate. Reaction R01056 (rpiA), as in step 5 of module M00004.
Step 13: From the product of step 11: D-Xylulose 5-phosphate <=> D-Ribulose 5-phosphate. Reaction R01529 (G3A56_00880), as in step 4 of module M00004.
Step 14: D-Ribulose 5-phosphate <=> D-Ribulose 1,5-bisphosphate. Reaction R01523. No gene is listed for this step.

Phenylacetate degradation, phenylaxetate => acetyl-CoA/succinyl-CoA (module M00878, partly present):
Step 1: Phenylacetic acid <=> Phenylacetyl-CoA. ATP + Phenylacetic acid + CoA <=> AMP + Diphosphate + Phenylacetyl-CoA (R02539, EC 6.2.1.30). Catalysed by phenylacetate-CoA ligase: paaF (G3A56_21915).
Step 2: Phenylacetyl-CoA <=> 2-(1,2-Epoxy-1,2-dihydrophenyl)acetyl-CoA. Phenylacetyl-CoA + Oxygen + NADPH + H+ <=> 2-(1,2-Epoxy-1,2-dihydrophenyl)acetyl-CoA + H2O + NADP+ (R09838, EC 1.14.13.149). Catalysed by ring-1,2-phenylacetyl-CoA epoxidase subunit PaaA: paaA (G3A56_21875), G3A56_21900; ring-1,2-phenylacetyl-CoA epoxidase subunit PaaB: paaB (G3A56_21880); ring-1,2-phenylacetyl-CoA epoxidase subunit PaaC: paaC (G3A56_21885); ring-1,2-phenylacetyl-CoA epoxidase subunit PaaD: paaJ (G3A56_21890); ring-1,2-phenylacetyl-CoA epoxidase subunit PaaE: paaK (G3A56_21895).
Step 3: 2-(1,2-Epoxy-1,2-dihydrophenyl)acetyl-CoA <=> 2-Oxepin-2(3H)-ylideneacetyl-CoA (R09837, EC 5.3.3.18). Catalysed by 2-(1,2-epoxy-1,2-dihydrophenyl)acetyl-CoA isomerase: paaB (G3A56_21925).
Step 4: 2-Oxepin-2(3H)-ylideneacetyl-CoA <=> 3-Oxo-5,6-dehydrosuberyl-CoA semialdehyde. 2-Oxepin-2(3H)-ylideneacetyl-CoA + H2O <=> 3-Oxo-5,6-dehydrosuberyl-CoA semialdehyde (R09836, EC 3.3.2.12). Catalysed by oxepin-CoA hydrolase / 3-oxo-5,6-dehydrosuberyl-CoA semialdehyde dehydrogenase: paaZ (G3A56_21905).
Step 5: 3-Oxo-5,6-dehydrosuberyl-CoA semialdehyde <=> 3-Oxo-5,6-dehydrosuberyl-CoA. 3-Oxo-5,6-dehydrosuberyl-CoA semialdehyde + NADP+ + H2O <=> 3-Oxo-5,6-dehydrosuberyl-CoA + NADPH + H+ (R09820, EC 1.2.1.91). Catalysed by oxepin-CoA hydrolase / 3-oxo-5,6-dehydrosuberyl-CoA semialdehyde dehydrogenase: paaZ.
Step 6: 3-Oxo-5,6-dehydrosuberyl-CoA <=> 5-Carboxy-2-pentenoyl-CoA. 3-Oxo-5,6-dehydrosuberyl-CoA + CoA <=> 5-Carboxy-2-pentenoyl-CoA + Acetyl-CoA (R09839, EC 2.3.1.223). Catalysed by 2-(1,2-epoxy-1,2-dihydrophenyl)acetyl-CoA isomerase: paaB.
Step 7: 5-Carboxy-2-pentenoyl-CoA <=> (3S)-3-Hydroxyadipyl-CoA. 5-Carboxy-2-pentenoyl-CoA + H2O <=> (3S)-3-Hydroxyadipyl-CoA (R06942, EC 4.2.1.17). Catalysed by enoyl-CoA hydratase: G3A56_09850.
Step 8: (3S)-3-Hydroxyadipyl-CoA <=> 3-Oxoadipyl-CoA. (3S)-3-Hydroxyadipyl-CoA + NAD+ <=> 3-Oxoadipyl-CoA + NADH + H+ (R06941, EC 1.1.1.157). Catalysed by 3-hydroxybutyryl-CoA dehydrogenase: G3A56_19765.
Step 9: 3-Oxoadipyl-CoA <=> Succinyl-CoA. Succinyl-CoA + Acetyl-CoA <=> CoA + 3-Oxoadipyl-CoA (R00829, EC 2.3.1.174). Catalysed by 3-oxoadipyl-CoA thiolase: pcaF (G3A56_21870), pcaF (G3A56_24585).

Reductive citrate cycle (Arnon-Buchanan cycle) (module M00173, partly present):
Step 1: Acetyl-CoA <=> Pyruvate. Reaction R01196 or R10866. No gene is listed for this step.
Step 2: Pyruvate <=> Phosphoenolpyruvate. Reaction R00199 or R00206. No gene is listed for this step.
Step 3: Phosphoenolpyruvate <=> Oxaloacetate. Reaction R00345. No gene is listed for this step.
- Alternative to steps 2-3: Pyruvate <=> Oxaloacetate. ATP + Pyruvate + HCO3- <=> ADP + Orthophosphate + Oxaloacetate (R00344, EC 6.4.1.1). Catalysed by pyruvate carboxylase: pyc (G3A56_12145).
Step 4: Oxaloacetate <=> (S)-Malate. (S)-Malate + NAD+ <=> Oxaloacetate + NADH + H+ (R00342, EC 1.1.1.37). Catalysed by malate dehydrogenase: mdh (G3A56_12580).
Step 5: (S)-Malate <=> Fumarate. (S)-Malate <=> Fumarate + H2O (R01082, EC 4.2.1.2). Catalysed by fumarate hydratase, class II: fumC (G3A56_03055).
Step 6: Fumarate <=> Succinate. Quinone + Succinate <=> Hydroquinone + Fumarate (R02164, EC 1.3.5.1). Catalysed by succinate dehydrogenase flavoprotein subunit: G3A56_12560; succinate dehydrogenase iron-sulfur subunit: G3A56_12565; succinate dehydrogenase cytochrome b subunit: sdhC (G3A56_12550); succinate dehydrogenase membrane anchor subunit: sdhD (G3A56_12555).
Step 7: Succinate <=> Succinyl-CoA. ATP + Succinate + CoA <=> ADP + Orthophosphate + Succinyl-CoA (R00405, EC 6.2.1.5). Catalysed by succinyl-CoA synthetase alpha subunit: sucD (G3A56_12590); succinyl-CoA synthetase beta subunit: sucC (G3A56_12585).
Step 8: Succinyl-CoA <=> 2-Oxoglutarate. Reaction R01197. No gene is listed for this step.
Step 9: 2-Oxoglutarate <=> Isocitrate. Isocitrate + NADP+ <=> 2-Oxoglutarate + CO2 + NADPH + H+ (R00267, EC 1.1.1.42). Catalysed by isocitrate dehydrogenase: G3A56_00725.
Step 10: Isocitrate <=> cis-Aconitate. Isocitrate <=> cis-Aconitate + H2O (R01900, EC 4.2.1.3). Catalysed by aconitate hydratase 2 / 2-methylisocitrate dehydratase: G3A56_23410; aconitate hydratase A / 2-methylisocitrate dehydratase: acnA (G3A56_12345).
Step 11: cis-Aconitate <=> Citrate. Citrate <=> cis-Aconitate + H2O (R01325, EC 4.2.1.3). Catalysed by aconitate hydratase 2 / 2-methylisocitrate dehydratase: G3A56_23410; aconitate hydratase A / 2-methylisocitrate dehydratase: acnA.
Step 12: Citrate <=> (3S)-Citryl-CoA. Reaction R01322. No gene is listed for this step.
Step 13: (3S)-Citryl-CoA <=> Oxaloacetate + Acetyl-CoA. Reaction R00354. No gene is listed for this step.

Ethylmalonyl pathway (module M00373, partly present):
Step 1: Acetyl-CoA <=> Acetoacetyl-CoA. 2 Acetyl-CoA <=> CoA + Acetoacetyl-CoA (R00238, EC 2.3.1.9). Catalysed by acetyl-CoA C-acetyltransferase: G3A56_08570, G3A56_11950, G3A56_19180.
Step 2: Acetoacetyl-CoA <=> (R)-3-Hydroxybutanoyl-CoA. (R)-3-Hydroxybutanoyl-CoA + NADP+ <=> Acetoacetyl-CoA + NADPH + H+ (R01977, EC 1.1.1.36). Catalysed by acetoacetyl-CoA reductase: phbB (G3A56_11945).
Step 3: (R)-3-Hydroxybutanoyl-CoA <=> Crotonoyl-CoA. (R)-3-Hydroxybutanoyl-CoA <=> Crotonoyl-CoA + H2O (R03027, EC 4.2.1.55). Catalysed by 3-hydroxybutyryl-CoA dehydratase: G3A56_21005, G3A56_21010.
Step 4: Crotonoyl-CoA <=> (2S)-Ethylmalonyl-CoA. Reaction R09291. No gene is listed for this step.
Step 5: (2S)-Ethylmalonyl-CoA <=> (2R)-Ethylmalonyl-CoA (R09979, EC 5.1.99.1). Catalysed by methylmalonyl-CoA/ethylmalonyl-CoA epimerase: mce (G3A56_19685).
Step 6: (2R)-Ethylmalonyl-CoA <=> (2S)-Methylsuccinyl-CoA. Reaction R09292. No gene is listed for this step.
Step 7: (2S)-Methylsuccinyl-CoA <=> 2-Methylfumaryl-CoA. Reaction R09293. No gene is listed for this step.
Step 8: 2-Methylfumaryl-CoA <=> L-erythro-3-Methylmalyl-CoA. Reaction R05076. No gene is listed for this step.
Step 9: L-erythro-3-Methylmalyl-CoA <=> Propanoyl-CoA + Glyoxylate. Reaction R00934. No gene is listed for this step.
Step 10: Glyoxylate <=> L-Malyl-CoA. Reaction R00473. No gene is listed for this step.
Step 11: L-Malyl-CoA <=> (S)-Malate. Reaction R10612. No gene is listed for this step.
Step 12: From the product of step 9: Propanoyl-CoA <=> (S)-Methylmalonyl-CoA. ATP + Propanoyl-CoA + HCO3- <=> ADP + Orthophosphate + (S)-Methylmalonyl-CoA (R01859, EC 6.4.1.3). Catalysed by propionyl-CoA carboxylase alpha subunit: G3A56_19695; propionyl-CoA carboxylase beta subunit: G3A56_19710; acetyl-CoA/propionyl-CoA/long-chain acyl-CoA carboxylase, biotin carboxylase, biotin carboxyl carrier protein: G3A56_21570.
Step 13: (S)-Methylmalonyl-CoA <=> (R)-Methylmalonyl-CoA. (R)-Methylmalonyl-CoA <=> (S)-Methylmalonyl-CoA (R02765, EC 5.1.99.1). Catalysed by methylmalonyl-CoA/ethylmalonyl-CoA epimerase: mce.
Step 14: (R)-Methylmalonyl-CoA <=> Succinyl-CoA (R00833, EC 5.4.99.2). Catalysed by methylmalonyl-CoA mutase: scpA (G3A56_19690).

Methylcitrate cycle (module M00982, partly present):
Step 1: Oxaloacetate + Propanoyl-CoA <=> 2-Methylcitrate. Reaction R00931. No gene is listed for this step.
Step 2: 2-Methylcitrate <=> 2-Methyl-trans-aconitate. Reaction R11263. No gene is listed for this step.
Step 3: 2-Methyl-trans-aconitate <=> (Z)-But-2-ene-1,2,3-tricarboxylate. Reaction R11264. No gene is listed for this step.
Step 4: (Z)-But-2-ene-1,2,3-tricarboxylate <=> (2S,3R)-3-Hydroxybutane-1,2,3-tricarboxylate. (2S,3R)-3-Hydroxybutane-1,2,3-tricarboxylate <=> (Z)-But-2-ene-1,2,3-tricarboxylate + H2O (R04425, EC 4.2.1.99). Catalysed by aconitate hydratase 2 / 2-methylisocitrate dehydratase: G3A56_23410; aconitate hydratase A / 2-methylisocitrate dehydratase: acnA.
Step 5: (2S,3R)-3-Hydroxybutane-1,2,3-tricarboxylate <=> Succinate. (2S,3R)-3-Hydroxybutane-1,2,3-tricarboxylate <=> Pyruvate + Succinate (R00409, EC 4.1.3.30). Catalysed by isocitrate/methylisocitrate lyase: aceA (G3A56_08050).
Step 6: Succinate <=> Fumarate. Reaction R02164 (G3A56_12560, G3A56_12565, sdhC, sdhD), as in step 6 of module M00173.
Step 7: Fumarate <=> (S)-Malate. Reaction R01082 (fumC), as in step 5 of module M00173.
Step 8: (S)-Malate <=> Oxaloacetate. Reaction R00342 (mdh), as in step 4 of module M00173. Alternatively: (S)-Malate + Quinone <=> Oxaloacetate + Hydroquinone (R00361, EC 1.1.5.4). Catalysed by malate dehydrogenase (quinone): mqo (G3A56_06770).

Assimilatory sulfate reduction, sulfate => H2S (module M00176, partly present):
Step 1: Sulfate <=> Adenylyl sulfate. ATP + Sulfate <=> Diphosphate + Adenylyl sulfate (R00529, EC 2.7.7.4). Catalysed by sulfate adenylyltransferase subunit 1: cysN (G3A56_06745); sulfate adenylyltransferase subunit 2: cysD (G3A56_06740).
Step 2: Adenylyl sulfate <=> 3'-Phosphoadenylyl sulfate. Reaction R00509. No gene is listed for this step.
Step 3: 3'-Phosphoadenylyl sulfate <=> Sulfite. Thioredoxin + 3'-Phosphoadenylyl sulfate <=> Thioredoxin disulfide + Sulfite + Adenosine 3',5'-bisphosphate (R02021, EC 1.8.4.8). Catalysed by phosphoadenosine phosphosulfate reductase: G3A56_06735.
Step 4: Sulfite <=> Hydrogen sulfide. Hydrogen sulfide + 3 NADP+ + 3 H2O <=> Sulfite + 3 NADPH + 3 H+ (R00858, EC 1.8.1.2). Catalysed by sulfite reductase (NADPH) flavoprotein alpha-component: G3A56_10770; sulfite reductase (NADPH) hemoprotein beta-component: G3A56_03815.

Further reactions:
- Acetyl-CoA <=> Malonyl-CoA. ATP + Acetyl-CoA + HCO3- <=> ADP + Orthophosphate + Malonyl-CoA (R00742, EC 6.4.1.2). Catalysed by acetyl-CoA carboxylase, biotin carboxylase subunit: accC (G3A56_04260), accC (G3A56_21315); acetyl-CoA carboxylase carboxyl transferase subunit alpha: G3A56_19930; acetyl-CoA carboxylase carboxyl transferase subunit beta: G3A56_11520; acetyl-CoA carboxylase biotin carboxyl carrier protein: G3A56_04255, accB (G3A56_21310), G3A56_21320; acetyl-CoA/propionyl-CoA/long-chain acyl-CoA carboxylase, biotin carboxylase, biotin carboxyl carrier protein: G3A56_21570.
- 3-Hydroxypropionyl-CoA <=> Propenoyl-CoA. 3-Hydroxypropionyl-CoA <=> Propenoyl-CoA + H2O (R03045, EC 4.2.1.17). Catalysed by enoyl-CoA hydratase: G3A56_09850.
- Crotonoyl-CoA <=> (S)-3-Hydroxybutanoyl-CoA. (S)-3-Hydroxybutanoyl-CoA <=> Crotonoyl-CoA + H2O (R03026, EC 4.2.1.17). Catalysed by enoyl-CoA hydratase: G3A56_09850.
- (S)-3-Hydroxybutanoyl-CoA <=> Acetoacetyl-CoA. (S)-3-Hydroxybutanoyl-CoA + NAD+ <=> Acetoacetyl-CoA + NADH + H+ (R01975, EC 1.1.1.35). Catalysed by 3-hydroxyacyl-CoA dehydrogenase: G3A56_21960.
- Catechol <=> 2-Hydroxymuconate semialdehyde. Catechol + Oxygen <=> 2-Hydroxymuconate semialdehyde (R00816, EC 1.13.11.2). Catalysed by catechol 2,3-dioxygenase: G3A56_06305, G3A56_06810.
- 4-Methylcatechol <=> 2-Hydroxy-5-methyl-cis,cis-muconic semialdehyde. 4-Methylcatechol + Oxygen <=> 2-Hydroxy-5-methyl-cis,cis-muconic semialdehyde (R05295, EC 1.13.11.2). Catalysed by catechol 2,3-dioxygenase: G3A56_06305, G3A56_06810.
- Oxaloacetate + Acetyl-CoA <=> Citrate. Citrate + CoA <=> Acetyl-CoA + H2O + Oxaloacetate (R00351, EC 2.3.3.1). Catalysed by citrate synthase: gltA (G3A56_03980).
- Isocitrate <=> Oxalosuccinate. Isocitrate + NADP+ <=> Oxalosuccinate + NADPH + H+ (R01899, EC 1.1.1.42). Catalysed by isocitrate dehydrogenase: G3A56_00725.
- Oxalosuccinate <=> 2-Oxoglutarate. Oxalosuccinate <=> 2-Oxoglutarate + CO2 (R00268, EC 1.1.1.42). Catalysed by isocitrate dehydrogenase: G3A56_00725.
- 2-Oxoglutarate <=> L-Glutamate. L-Glutamate + NADP+ + H2O <=> 2-Oxoglutarate + Ammonia + NADPH + H+ (R00248, EC 1.4.1.13). Catalysed by glutamate synthase (NADPH) large chain: gltB (G3A56_20885); glutamate synthase (NADPH) small chain: G3A56_20875.
- 5-Oxopentanoate <=> Glutarate. 5-Oxopentanoate + NAD+ + H2O <=> Glutarate + NADH + H+ (R02401, EC 1.2.1.20). Catalysed by succinate-semialdehyde dehydrogenase / glutarate-semialdehyde dehydrogenase: G3A56_18825, G3A56_19290.
- Glutarate <=> Glutaryl-CoA. Glutarate + Succinyl-CoA <=> Glutaryl-CoA + Succinate (R13035, EC 2.8.3.-). Catalysed by glutaryl-CoA transferase: G3A56_15310.
- D-Lysine <=> 6-Amino-2-oxohexanoate (R13034). Catalysed by D-lysine oxidase: G3A56_10545.
- L-Pipecolate <=> (S)-2,3,4,5-Tetrahydropyridine-2-carboxylate. (S)-2,3,4,5-Tetrahydropyridine-2-carboxylate <=> L-Pipecolate (R08414). Catalysed by L-pipecolate oxidase: G3A56_12960.
- L-2-Aminoadipate 6-semialdehyde <=> L-2-Aminoadipate (R13037). Catalysed by L-aminoadipate-semialdehyde dehydrogenase: G3A56_22935.
- Glycine <=> L-Serine. 5,10-Methylenetetrahydrofolate + Glycine + H2O <=> Tetrahydrofolate + L-Serine (R00945, EC 2.1.2.1). Catalysed by glycine hydroxymethyltransferase: G3A56_04990, G3A56_25800.
- Hydroxypyruvate <=> D-Glycerate. D-Glycerate + NAD+ <=> Hydroxypyruvate + NADH + H+ (R01388, EC 1.1.1.26, 1.1.1.81). Catalysed by glyoxylate reductase: G3A56_11245; glyoxylate/hydroxypyruvate reductase: G3A56_18805, G3A56_22430.
- D-Glycerate <=> 2-Phospho-D-glycerate. D-Glycerate + ATP <=> 2-Phospho-D-glycerate + ADP (R08572, EC 2.7.1.165). Catalysed by glycerate 2-kinase: G3A56_17880.
- 2-Phospho-D-glycerate <=> Phosphoenolpyruvate. 2-Phospho-D-glycerate <=> Phosphoenolpyruvate + H2O (R00658, EC 4.2.1.11). Catalysed by enolase 1/2/3: eno (G3A56_03950).
- trans-Cinnamate <=> cis-3-(3-Carboxyethenyl)-3,5-cyclohexadiene-1,2-diol. trans-Cinnamate + Oxygen + NADH + H+ <=> cis-3-(3-Carboxyethenyl)-3,5-cyclohexadiene-1,2-diol + NAD+ (R06783, EC 1.14.12.19). Catalysed by 3-phenylpropionate/trans-cinnamate dioxygenase ferredoxin reductase component: G3A56_05745.
- Acetate <=> Acetyl-CoA. ATP + Acetate + CoA <=> AMP + Diphosphate + Acetyl-CoA (R00235, EC 6.2.1.1). Catalysed by acetyl-CoA synthetase: acs (G3A56_12065).
- 10-Formyltetrahydrofolate <=> 5,10-Methenyltetrahydrofolate. 5,10-Methenyltetrahydrofolate + H2O <=> 10-Formyltetrahydrofolate + H+ (R01655, EC 3.5.4.9). Catalysed by methylenetetrahydrofolate dehydrogenase (NADP+) / methenyltetrahydrofolate cyclohydrolase: folD (G3A56_08140), folD (G3A56_25805).
- 5,10-Methenyltetrahydrofolate <=> 5,10-Methylenetetrahydrofolate. 5,10-Methylenetetrahydrofolate + NADP+ <=> 5,10-Methenyltetrahydrofolate + NADPH (R01220, EC 1.5.1.5). Catalysed by methylenetetrahydrofolate dehydrogenase (NADP+) / methenyltetrahydrofolate cyclohydrolase: folD.
- 5,10-Methylenetetrahydrofolate <=> 5-Methyltetrahydrofolate. 5-Methyltetrahydrofolate + NAD+ <=> 5,10-Methylenetetrahydrofolate + NADH + H+ (R07168, EC 1.5.1.54). Catalysed by methylenetetrahydrofolate reductase (NADH): G3A56_01275, metF (G3A56_15330).
- (2R)-3-Sulfolactate <=> 3-Sulfopyruvate. (2R)-3-Sulfolactate + NAD+ <=> 3-Sulfopyruvate + NADH + H+ (R07136, EC 1.1.1.37). Catalysed by malate dehydrogenase: mdh.
- L-Aspartate <=> 4-Phospho-L-aspartate. ATP + L-Aspartate <=> ADP + 4-Phospho-L-aspartate (R00480, EC 2.7.2.4). Catalysed by aspartate kinase: G3A56_23035.
- 4-Phospho-L-aspartate <=> L-Aspartate 4-semialdehyde. L-Aspartate 4-semialdehyde + Orthophosphate + NADP+ <=> 4-Phospho-L-aspartate + NADPH + H+ (R02291, EC 1.2.1.11). Catalysed by aspartate-semialdehyde dehydrogenase: G3A56_13500.
- 2-Dehydro-3-deoxy-D-gluconate <=> 2-Dehydro-3-deoxy-6-phospho-D-gluconate. ATP + 2-Dehydro-3-deoxy-D-gluconate <=> ADP + 2-Dehydro-3-deoxy-6-phospho-D-gluconate (R01541, EC 2.7.1.45). Catalysed by 2-dehydro-3-deoxygluconokinase: G3A56_14455.
- 3-Oxopropanoate <=> Acetyl-CoA. 3-Oxopropanoate + CoA + NAD+ <=> Acetyl-CoA + CO2 + NADH + H+ (R00705, EC 1.2.1.18, 1.2.1.27). Catalysed by malonate-semialdehyde dehydrogenase (acetylating) / methylmalonate-semialdehyde dehydrogenase: G3A56_10480.
- 3-Oxopropanoate <=> Acetyl-CoA. 3-Oxopropanoate + CoA + NADP+ <=> Acetyl-CoA + CO2 + NADPH + H+ (R00706, EC 1.2.1.18). Catalysed by malonate-semialdehyde dehydrogenase (acetylating) / methylmalonate-semialdehyde dehydrogenase: G3A56_10480.
- Oxaloacetate <=> Phosphoenolpyruvate. ATP + Oxaloacetate <=> ADP + Phosphoenolpyruvate + CO2 (R00341, EC 4.1.1.49). Catalysed by phosphoenolpyruvate carboxykinase (ATP): G3A56_11445.
- (S)-Malate <=> Pyruvate + CO2. (S)-Malate + NADP+ <=> Pyruvate + CO2 + NADPH + H+ (R00216, EC 1.1.1.40). Catalysed by malate dehydrogenase (oxaloacetate-decarboxylating)(NADP+): G3A56_02880, G3A56_18510.
- 2-Oxo-2,3-dihydrofuran-5-acetate <=> 3-Oxoadipate. 2-Oxo-2,3-dihydrofuran-5-acetate + H2O <=> 3-Oxoadipate (R02991, EC 3.1.1.24). Catalysed by 3-oxoadipate enol-lactonase: pcaD (G3A56_24550).
- 3-(Methylthio)propanoyl-CoA <=> 3-(Methylthio)acryloyl-CoA. 3-(Methylthio)propanoyl-CoA + Acceptor <=> 3-(Methylthio)acryloyl-CoA + Reduced acceptor (R11130, EC 1.3.99.41). Catalysed by 3-(methylsulfanyl)propanoyl-CoA dehydrogenase: G3A56_07150, G3A56_08575.
- Nitrite <=> Ammonia. Ammonia + 3 NAD+ + 2 H2O <=> Nitrite + 3 NADH + 3 H+ (R00787, EC 1.7.1.4). Catalysed by nitrite reductase [NAD(P)H] large subunit: G3A56_21515.
- Nitrite <=> Ammonia. Ammonia + 3 NADP+ + 2 H2O <=> Nitrite + 3 NADPH + 3 H+ (R00789, EC 1.7.1.4). Catalysed by nitrite reductase [NAD(P)H] large subunit: G3A56_21515.
- Nitrous oxide <=> Nitrogen. Nitrogen + 2 Ferricytochrome c + H2O <=> Nitrous oxide + 2 Ferrocytochrome c + 2 H+ (R02804, EC 1.7.2.4). Catalysed by nitrous-oxide reductase: nosZ (G3A56_26655).
- Acetaldehyde <=> Acetate. Acetaldehyde + NAD+ + H2O <=> Acetate + NADH + H+ (R00710, EC 1.2.1.3). Catalysed by aldehyde dehydrogenase (NAD+): G3A56_18815.
- Acetaldehyde <=> Acetate. Acetaldehyde + NADP+ + H2O <=> Acetate + NADPH + H+ (R00711, EC 1.2.1.-). Catalysed by aldehyde dehydrogenase: G3A56_14845.
- Glycolate <=> Glyoxylate. Glycolate + NADP+ <=> Glyoxylate + NADPH + H+ (R00465, EC 1.1.1.79). Catalysed by glyoxylate/hydroxypyruvate reductase: G3A56_18805, G3A56_22430.
- Glycolate <=> Glyoxylate. Glycolate + Oxygen <=> Glyoxylate + Hydrogen peroxide (R00475, EC 1.1.3.15). Catalysed by glycolate dehydrogenase FAD-linked subunit: G3A56_07780; glycolate dehydrogenase FAD-binding subunit: glcE (G3A56_07775); glycolate dehydrogenase iron-sulfur subunit: glcF (G3A56_07770).
- Glycolate <=> Glyoxylate. Glycolate + Acceptor <=> Glyoxylate + Reduced acceptor (R00476, EC 1.1.99.14). Catalysed by glycolate dehydrogenase FAD-linked subunit: G3A56_07780; glycolate dehydrogenase FAD-binding subunit: glcE; glycolate dehydrogenase iron-sulfur subunit: glcF.
- Glycolate <=> Glyoxylate. Glycolate + NAD+ <=> Glyoxylate + NADH + H+ (R00717, EC 1.1.1.26). Catalysed by glyoxylate reductase: G3A56_11245.
- Succinate <=> Succinyl-CoA. Succinyl-CoA + Acetate <=> Acetyl-CoA + Succinate (R10343, EC 2.8.3.18). Catalysed by succinyl-CoA:acetate CoA-transferase: G3A56_09490.
- (S)-Malate <=> Glyoxylate. (S)-Malate + CoA <=> Acetyl-CoA + H2O + Glyoxylate (R00472, EC 2.3.3.9). Catalysed by malate synthase: G3A56_11380.
- Pyruvate <=> Phosphoenolpyruvate. ATP + Pyruvate <=> ADP + Phosphoenolpyruvate (R00200, EC 2.7.1.40). Catalysed by pyruvate kinase: pyk (G3A56_20775).
- Pyruvate <=> Acetyl-CoA. Pyruvate + CoA + NAD+ <=> Acetyl-CoA + CO2 + NADH + H+ (R00209, EC 1.2.1.104). Catalysed by pyruvate dehydrogenase E1 component subunit alpha: pdhA (G3A56_03940); pyruvate dehydrogenase E1 component subunit beta: G3A56_03935; dihydrolipoyl dehydrogenase: lpdA (G3A56_03920), G3A56_12615; pyruvate dehydrogenase E2 component (dihydrolipoyllysine-residue acetyltransferase): G3A56_03930.
- Pyruvate + Succinate semialdehyde <=> 2,4-Dihydroxyhept-2-enedioate. Succinate semialdehyde + Pyruvate <=> 2,4-Dihydroxyhept-2-enedioate (R01647, EC 4.1.2.52). Catalysed by 4-hydroxy-2-oxoheptanedioate aldolase: G3A56_05740.
- Succinate semialdehyde <=> Succinate. Succinate semialdehyde + NAD+ + H2O <=> Succinate + NADH + H+ (R00713, EC 1.2.1.16). Catalysed by succinate-semialdehyde dehydrogenase / glutarate-semialdehyde dehydrogenase: G3A56_18825, G3A56_19290.
- Succinate semialdehyde <=> Succinate. Succinate semialdehyde + NADP+ + H2O <=> Succinate + NADPH + H+ (R00714, EC 1.2.1.16, 1.2.1.79). Catalysed by succinate-semialdehyde dehydrogenase / glutarate-semialdehyde dehydrogenase: G3A56_18825, G3A56_19290.
- (S)-3-Hydroxybutanoyl-CoA <=> Acetoacetyl-CoA. (S)-3-Hydroxybutanoyl-CoA + NADP+ <=> Acetoacetyl-CoA + NADPH + H+ (R01976, EC 1.1.1.157). Catalysed by 3-hydroxybutyryl-CoA dehydrogenase: G3A56_19765.
